ecModel (SysBioChalmers/EnzymeConstrained_humanModels): Fructose and mannose metabolism
Organism: Homo sapiens
47 reactions and 22 genes.

- ATP + mannose => pmet_HMR_4490 in the cytosol. (arm), encoded by HKDC1 or HK1 or HK2.
- 4.4587e-06 prot_Q2TB90 [extracellular] + pmet_HMR_4490 [cytosol] => ADP [cytosol] + H+ [cytosol] + mannose-6-phosphate [cytosol]. (No1), encoded by HKDC1.
- mannose-6-phosphate => pmet_HMR_4385 in the cytosol. (arm), encoded by POLR3H or PMM1 or ENSG00000140650.
- pmet_HMR_4385 [cytosol] + 6.3131e-05 prot_Q9Y535 [extracellular] => mannose-1-phosphate [cytosol]. (No1), encoded by POLR3H.
- GDP + H+ + mannose-1-phosphate => pmet_HMR_4386 in the cytosol. (arm), encoded by GMPPA or RNF123 or GMPPB or AMIGO3.
- pmet_HMR_4386 [cytosol] + 1.418e-06 prot_Q96IJ6 [extracellular] => GDP-mannose [cytosol] + Pi [cytosol]. (No1), encoded by GMPPA.
- GDP-mannose [cytosol] + 0.00034722 prot_O60547 [extracellular] => GDP-4-dehydro-6-deoxy-D-mannose [cytosol] + H2O [cytosol]. (No1), encoded by GMDS.
- GDP-4-dehydro-6-deoxy-D-mannose [cytosol] + H+ [cytosol] + NADH [cytosol] + 0.00037037 prot_Q13630 [extracellular] => GDP-L-fucose [cytosol] + NAD+ [cytosol]. (No1), encoded by GFUS.
- GDP-L-fucose [cytosol] + PPi [cytosol] + 7.716e-05 prot_O14772 [extracellular] => GTP [cytosol] + H+ [cytosol] + L-fucose-1-phosphate [cytosol]. (No1), encoded by FPGT.
- GTP [cytosol] + H+ [cytosol] + L-fucose-1-phosphate [cytosol] + 0.00011111 prot_O14772 [extracellular] => GDP-L-fucose [cytosol] + PPi [cytosol]. (reversible) (No1), encoded by FPGT.
- ADP [cytosol] + H+ [cytosol] + L-fucose-1-phosphate [cytosol] + 0.00073099 prot_Q8N0W3 [extracellular] => 6-deoxy-L-galactose [cytosol] + ATP [cytosol]. (reversible) (No1), encoded by FCSK.
- 6-deoxy-L-galactose [cytosol] + ATP [cytosol] + 0.00073099 prot_Q8N0W3 [extracellular] => ADP [cytosol] + H+ [cytosol] + L-fucose-1-phosphate [cytosol]. (No1), encoded by FCSK.
- GDP-4-dehydro-6-deoxy-D-mannose [cytosol] + H+ [cytosol] + NADPH [cytosol] + 0.00037037 prot_Q13630 [extracellular] => GDP-L-fucose [cytosol] + NADP+ [cytosol]. (No1), encoded by GFUS.
- pmet_HMR_4386 [cytosol] + 2.4155e-07 prot_Q5XPI4 [extracellular] => GDP-mannose [cytosol] + Pi [cytosol]. (No2), encoded by RNF123.
- pmet_HMR_4386 [cytosol] + 1.418e-06 prot_Q9Y5P6 [extracellular] => GDP-mannose [cytosol] + Pi [cytosol]. (No3), encoded by GMPPB.
- pmet_HMR_4386 [cytosol] + 1.418e-06 prot_Q86WK7 [extracellular] => GDP-mannose [cytosol] + Pi [cytosol]. (No4), encoded by AMIGO3.
- GTP + H+ + mannose-1-phosphate => pmet_HMR_4387 in the cytosol. (arm), encoded by GMPPA or GMPPB or AMIGO3.
- 1.418e-06 prot_Q96IJ6 [extracellular] + pmet_HMR_4387 [cytosol] => GDP-mannose [cytosol] + PPi [cytosol]. (No1), encoded by GMPPA.
- 1.418e-06 prot_Q9Y5P6 [extracellular] + pmet_HMR_4387 [cytosol] => GDP-mannose [cytosol] + PPi [cytosol]. (No2), encoded by GMPPB.
- 1.418e-06 prot_Q86WK7 [extracellular] + pmet_HMR_4387 [cytosol] => GDP-mannose [cytosol] + PPi [cytosol]. (No3), encoded by AMIGO3.
- pmet_HMR_4385 [cytosol] + 6.3131e-05 prot_Q92871 [extracellular] => mannose-1-phosphate [cytosol]. (No2), encoded by PMM1.
- pmet_HMR_4385 [cytosol] + 6.3131e-05 prot_O15305 [extracellular] => mannose-1-phosphate [cytosol]. (No3), encoded by ENSG00000140650.
- mannose-6-phosphate [cytosol] + 9.2593e-05 prot_P34949 [extracellular] => fructose-6-phosphate [cytosol]. (reversible) (No1), encoded by MPI.
- ATP + fructose-6-phosphate => pmet_HMR_4297 in the cytosol. (arm), encoded by PFKFB4 or PFKFB2 or PFKFB3.
- pmet_HMR_4297 [cytosol] + 0.0019841 prot_Q16877 [extracellular] => ADP [cytosol] + fructose-2,6-bisphosphate [cytosol] + H+ [cytosol]. (No1), encoded by PFKFB4.
- fructose-2,6-bisphosphate + H2O => pmet_HMR_4706 in the cytosol. (arm), encoded by TIGAR or PFKFB4 or PFKFB2 or PFKFB3.
- pmet_HMR_4706 [cytosol] + 0.0027778 prot_Q9NQ88 [extracellular] => fructose-6-phosphate [cytosol] + Pi [cytosol]. (No1), encoded by TIGAR.
- fructose-6-phosphate [cytosol] + 9.2593e-05 prot_P34949 [extracellular] => mannose-6-phosphate [cytosol]. (No1), encoded by MPI.
- 0.00062143 prot_Q16877 [extracellular] + pmet_HMR_4706 [cytosol] => fructose-6-phosphate [cytosol] + Pi [cytosol]. (No2), encoded by PFKFB4.
- 0.00062143 prot_O60825 [extracellular] + pmet_HMR_4706 [cytosol] => fructose-6-phosphate [cytosol] + Pi [cytosol]. (No3), encoded by PFKFB2.
- 0.00062143 prot_Q16875 [extracellular] + pmet_HMR_4706 [cytosol] => fructose-6-phosphate [cytosol] + Pi [cytosol]. (No4), encoded by PFKFB3.
- pmet_HMR_4297 [cytosol] + 0.0019841 prot_O60825 [extracellular] => ADP [cytosol] + fructose-2,6-bisphosphate [cytosol] + H+ [cytosol]. (No2), encoded by PFKFB2.
- pmet_HMR_4297 [cytosol] + 0.0019841 prot_Q16875 [extracellular] => ADP [cytosol] + fructose-2,6-bisphosphate [cytosol] + H+ [cytosol]. (No3), encoded by PFKFB3.
- 4.4587e-06 prot_P19367 [extracellular] + pmet_HMR_4490 [cytosol] => ADP [cytosol] + H+ [cytosol] + mannose-6-phosphate [cytosol]. (No2), encoded by HK1.
- 4.4587e-06 prot_P52789 [extracellular] + pmet_HMR_4490 [cytosol] => ADP [cytosol] + H+ [cytosol] + mannose-6-phosphate [cytosol]. (No3), encoded by HK2.
- D-glucitol [cytosol] + NAD+ [cytosol] + 0.00010288 prot_Q00796 [extracellular] => fructose [cytosol] + H+ [cytosol] + NADH [cytosol]. (No1), encoded by SORD.
- ATP + fructose => pmet_HMR_4319 in the cytosol. (arm), encoded by HKDC1 or HK1 or HK2.
- 4.4587e-06 prot_Q2TB90 [extracellular] + pmet_HMR_4319 [cytosol] => ADP [cytosol] + fructose-6-phosphate [cytosol] + H+ [cytosol]. (No1), encoded by HKDC1.
- 4.4587e-06 prot_P19367 [extracellular] + pmet_HMR_4319 [cytosol] => ADP [cytosol] + fructose-6-phosphate [cytosol] + H+ [cytosol]. (No2), encoded by HK1.
- 4.4587e-06 prot_P52789 [extracellular] + pmet_HMR_4319 [cytosol] => ADP [cytosol] + fructose-6-phosphate [cytosol] + H+ [cytosol]. (No3), encoded by HK2.
- fructose [cytosol] + H+ [cytosol] + NADH [cytosol] + 1.4111e-05 prot_Q00796 [extracellular] => D-glucitol [cytosol] + NAD+ [cytosol]. (reversible) (No1), encoded by SORD.
- D-glucitol + NADP+ => pmet_HMR_4316 in the cytosol. (arm), encoded by AKR1B1 or AKR1B10.
- 1.9425e-06 prot_P15121 [extracellular] + pmet_HMR_4316 [cytosol] => glucose [cytosol] + H+ [cytosol] + NADPH [cytosol]. (No1), encoded by AKR1B1.
- glucose + H+ + NADPH => pmet_HMR_4316_REV in the cytosol. (reversible) (arm), encoded by AKR1B1 or AKR1B10.
- 1.9425e-06 prot_P15121 [extracellular] + pmet_HMR_4316_REV [cytosol] => D-glucitol [cytosol] + NADP+ [cytosol]. (reversible) (No1), encoded by AKR1B1.
- 1.5518e-06 prot_O60218 [extracellular] + pmet_HMR_4316_REV [cytosol] => D-glucitol [cytosol] + NADP+ [cytosol]. (reversible) (No2), encoded by AKR1B10.
- 1.1067e-06 prot_O60218 [extracellular] + pmet_HMR_4316 [cytosol] => glucose [cytosol] + H+ [cytosol] + NADPH [cytosol]. (No2), encoded by AKR1B10.